blankName (saracardoso/Metabolic_Models): Purine metabolism
Organism: Homo sapiens
104 reactions and 138 genes.

- ADP + H2O -> AMP + H+ + Pi in the cytosol. MAR03998 (EC 3.6.1.5, 3.6.1.6), encoded by ENTPD2 or ENTPD1 or ENTPD3 or CANT1 or ENTPD5 or ENTPD8 or ENTPD4 or ENTPD6. PMID 11278936. Closed in the default model.
- ATP -> cAMP + PPi in the cytosol. MAR04000 (EC 4.6.1.1, 4.6.1.2), encoded by (GUCY1B1 and GUCY1A1) or GUCY2C or ADCY2 or GUCY2F or ADCY7 or ADCY4 or GUCY2D or ADCY3 or ADCY10 or GUCY1A2 or ADCY8 or NPR2 or ADCY9 or ADCY1 or NPR1 or ADCY5 or ADCY6. PMID 10966920, 15659711.
- cAMP + H2O -> AMP + H+ in the cytosol. MAR04014 (EC 3.1.4.17), encoded by PDE4A or PDE8A or PDE6C or PDE4C or PDE10A or PDE8B or PDE4D or PDE1A or PDE1B or PDE11A or PDE6A or PDE6B or IL18BP or PDE5A or PDE6H or PDE3B or PDE1C or PDE6D or PDE9A or PDE7B or PDE3A or PDE4B or PDE6G or PDE2A or PDE7A. PMID 10441464, 11368177, 14604994, 17324123, 3007144. Closed in the default model.
- 2 ADP <-> AMP + ATP in the cytosol. MAR04002 (EC 2.7.4.3), encoded by AK2 or AK6 or AK1 or AK7 or AK3 or AK5 or AK9 or AK4 or AK8 or TAF9. PMID 16798851, 1969292, 211388, 6182143, 6244157.
- 2 ADP -> AMP + ATP in the mitochondria. MAR04004 (EC 2.7.4.3), encoded by AK2 or AK6 or AK1 or AK7 or AK3 or AK5 or AK9 or AK4 or AK8 or TAF9. PMID 16798851, 1969292, 211388, 6182143, 6244157. Closed in the default model.
- AMP + H2O -> adenosine + Pi in the cytosol. MAR04010 (EC 3.1.3.5), encoded by ACP3 or NT5C2 or NT5C1A or NT5C3A or NT5C or NT5E or NT5C3B or RBAK or NT5C1B or NT5M or NT5C1B-RDH14. PMID 1550832. Closed in the default model.
- adenosine + ATP -> ADP + AMP + H+ in the cytosol. MAR04012 (EC 2.7.1.20, 2.7.1.74), encoded by ADK or DCK. PMID 132087, 3030413, 6315069.
- adenosine + H2O -> inosine + NH3 in the cytosol. MAR04481 (EC 3.5.4.4), encoded by ADA2 or ADA. PMID 15016824.
- inosine + Pi <-> hypoxanthine + ribose-1-phosphate in the cytosol. MAR04574 (EC 2.4.2.1), encoded by PNP. PMID 2301, 37803.
- IMP + PPi <-> hypoxanthine + PRPP in the cytosol. MAR04418 (EC 2.4.2.8), encoded by HPRT1. PMID 16861950.
- H2O + hypoxanthine + NAD+ -> H+ + NADH + xanthine in the cytosol. MAR04519 (EC 1.17.1.4), encoded by XDH. PMID 2713424, 8248161. Closed in the default model.
- H2O + NAD+ + xanthine -> H+ + NADH + urate in the cytosol. MAR04646 (EC 1.17.1.4), encoded by XDH. PMID 11246119, 12632927. Closed in the default model.
- H2O2 + urate -> alloxan + 2 H+ + urea in the cytosol. MAR06602 (EC 1.11.1.7), encoded by PRDX6 or EPX or PXDN or PXDNL or LPO. PMID 10600166. Closed in the default model.
- H2O + O2 + urate <-> 5-hydroxyisourate + H2O2 in the cytosol. MAR06611 (EC 1.7.3.3), no gene assigned.
- 5-hydroxyisourate + H2O -> allantoin + CO2 in the cytosol. MAR06610, no gene assigned. PMID 8248161, 11342423.
- urate -> H+ + urate radical in the cytosol. RE2591C (EC 2.5.1.18), no gene assigned. PMID 8325534. Closed in the default model.
- H2O + urate radical -> hydroxide + urate in the cytosol. MAR06605, no gene assigned. PMID 8325534. Closed in the default model.
- ascorbate + urate radical -> monodehydroascorbate + urate in the cytosol. MAR06606, no gene assigned. PMID 8325534. Closed in the default model.
- H2O + urate radical -> hydroxyl radical + urate in the cytosol. MAR06607, no gene assigned. Closed in the default model.
- H2O + O2 + xanthine -> H2O2 + urate in the cytosol. MAR04649 (EC 1.17.3.2), encoded by XDH. PMID 16087479, 1643670, 16756494, 18600557, 8343533.
- Pi + xanthosine <-> ribose-1-phosphate + xanthine in the cytosol. MAR04663 (EC 2.4.2.1), encoded by PNP. PMID 2301, 37803.
- guanosine + Pi <-> guanine + ribose-1-phosphate in the cytosol. MAR04651 (EC 2.4.2.15, 2.4.2.1), encoded by PNP. PMID 2301, 37803.
- GMP + PPi <-> guanine + PRPP in the cytosol. MAR04452 (EC 2.4.2.8), encoded by HPRT1. PMID 15178494, 17081813, 7402756.
- guanine + H2O -> NH3 + xanthine in the cytosol. MAR04518 (EC 3.5.4.3), encoded by GDA. PMID 10348987, 14342518, 16742482, 4821397, 4822729, 950009.
- PRPP + xanthine -> PPi + xanthosine-5-phosphate in the cytosol. MAR04664 (EC 2.4.2.22), encoded by HPRT1.
- ATP + glutamine + H2O + xanthosine-5-phosphate -> AMP + glutamate + GMP + 2 H+ + PPi in the cytosol. MAR04046 (EC 6.3.5.2), encoded by GMPS. PMID 3436958, 6260205, 8089153.
- ADP + GDP <-> ATP + GMP in the cytosol. MAR04020 (EC 2.7.4.8), encoded by GUK1. PMID 8663313.
- GMP + H+ + NADPH -> IMP + NADP+ + NH3 in the cytosol. MAR04419 (EC 1.7.1.7), encoded by GMPR2 or GMPR. PMID 12009299, 12669231.
- FAICAR <-> H2O + IMP in the cytosol. MAR04038 (EC 3.5.4.10), encoded by ATIC. PMID 8567683, 9332377.
- H2O + IMP + NAD+ -> H+ + NADH + xanthosine-5-phosphate in the cytosol. MAR04040 (EC 1.1.1.205), encoded by IMPDH1 or IMPDH2. PMID 4371273.
- ATP + NH3 + xanthosine-5-phosphate -> AMP + GMP + H+ + PPi in the cytosol. MAR04453 (EC 6.3.4.1), encoded by GMPS. PMID 6260205, 6698284, 7559506, 7706277, 8089153.
- GMP + H2O -> guanosine + Pi in the cytosol. MAR04449 (EC 3.1.3.5), encoded by ACP3 or NT5C2 or NT5C1A or NT5C3A or NT5C or NT5E or NT5C3B or RBAK or NT5C1B or NT5M or NT5C1B-RDH14. PMID 10899995. Closed in the default model.
- H2O + xanthosine-5-phosphate -> Pi + xanthosine in the cytosol. MAR04705 (EC 3.1.3.5), encoded by ACP3 or NT5C2 or NT5C1A or NT5C3A or NT5C or NT5E or NT5C3B or RBAK or NT5C1B or NT5M or NT5C1B-RDH14. PMID 11690631, 17405878, 6284244, 7999131.
- aspartate + GTP + IMP -> adenylosuccinate + GDP + 2 H+ + Pi in the cytosol. MAR04042 (EC 6.3.4.4), encoded by ADSS2 or ADSS1. PMID 1592113.
- AMP + fumarate <-> adenylosuccinate in the cytosol. MAR04412 (EC 4.3.2.2), encoded by TNRC6B or ADSL. PMID 1872474.
- H2O + IMP -> inosine + Pi in the cytosol. MAR04417 (EC 3.1.3.5), encoded by ACP3 or NT5C2 or NT5C1A or NT5C3A or NT5C or NT5E or NT5C3B or RBAK or NT5C1B or NT5M or NT5C1B-RDH14. PMID 11690631, 7999131. Closed in the default model.
- ATP + inosine -> ADP + H+ + IMP in the cytosol. Insosine Kinase, no gene assigned. Closed in the default model.
- 2-deoxy-D-ribose-1-phosphate + guanine <-> deoxyguanosine + Pi in the cytosol. MAR04603 (EC 2.4.2.1, 2.4.2.4), encoded by TYMP or PNP. PMID 2301, 37803.
- ATP + deoxyguanosine -> ADP + dGMP + H+ in the cytosol. MAR04600 (EC 2.7.1.113), encoded by DGUOK. PMID 15748706.
- dGMP + H2O -> deoxyguanosine + Pi in the cytosol. MAR04602 (EC 3.1.3.5), encoded by ACP3 or NT5C2 or NT5C1A or NT5C3A or NT5C or NT5E or NT5C3B or RBAK or NT5C1B or NT5M or NT5C1B-RDH14. PMID 11690631, 17405878, 6284244, 7999131. Closed in the default model.
- ADP + dGDP <-> ATP + dGMP in the cytosol. MAR05353 (EC 2.7.4.8), encoded by GUK1. PMID 164875, 211390, 3024975, 4307347, 5552394.
- AMP + PPi <-> adenine + PRPP in the cytosol. MAR04085 (EC 2.4.2.7), encoded by APRT. PMID 6778226, 692402.
- 2-deoxy-D-ribose-1-phosphate + adenine <-> deoxyadenosine + Pi in the cytosol. MAR04695 (EC 2.4.2.1, 2.4.2.4), encoded by TYMP or PNP. PMID 2301, 37803.
- deoxyadenosine + H2O -> deoxyinosine + NH3 in the cytosol. MAR04694 (EC 3.5.4.4), encoded by ADA2 or ADA. PMID 12381379, 4625871, 9388.
- 2-deoxy-D-ribose-1-phosphate + hypoxanthine <-> deoxyinosine + Pi in the cytosol. MAR04709 (EC 2.4.2.1, 2.4.2.4), encoded by TYMP or PNP. PMID 2301, 37803.
- adenine + H2O -> hypoxanthine + NH3 in the cytosol. MAR09797, no gene assigned. Closed in the default model.
- H2O + hypoxanthine + O2 -> H2O2 + xanthine in the cytosol. MAR04520 (EC 1.17.3.2), encoded by XDH. PMID 11993848, 1643670, 3010873, 8343533. Closed in the default model.
- glutamine + H2O + PRPP -> 5-phosphoribosylamine + glutamate + PPi in the cytosol. MAR04406 (EC 2.4.2.14), encoded by PPAT. PMID 447621, 8380692.
- 5-phosphoribosylamine + ATP + glycine -> ADP + GAR + H+ + Pi in the cytosol. MAR04799 (EC 6.3.4.13), encoded by GART. PMID 8299947.
- adenosine + GTP -> AMP + GDP + H+ in the cytosol. Adenosine Kinase, no gene assigned. PMID 16816105, 17403938. Closed in the default model.
- adenosine + dGTP -> AMP + dGDP + H+ in the cytosol. Adenosine Kinase, no gene assigned. PMID 16816105, 17403938. Closed in the default model.
- dGDP + H+ + PEP -> dGTP + pyruvate in the cytosol. MAR04573 (EC 2.7.1.40), encoded by PKM or PKLR. PMID 1009117, 7154942. Closed in the default model.
- ADP + dGTP -> ATP + dGDP in the cytosol. MAR04570 (EC 2.7.4.6), encoded by NME1-NME2 or NME3 or NME4 or NME5 or NME7 or NME6 or NME1 or NME2. PMID 11768308, 2546816, 2832402. Closed in the default model.
- AMP + H2O -> adenosine + Pi in the extracellular. MAR04081 (EC 3.1.3.5), encoded by ACP3 or NT5C2 or NT5C1A or NT5C3A or NT5C or NT5E or NT5C3B or RBAK or NT5C1B or NT5M or NT5C1B-RDH14. PMID 1550832. Closed in the default model.
- adenosine + H2O -> inosine + NH3 in the extracellular. MAR04482 (EC 3.5.4.4), encoded by ADA2 or ADA. PMID 15016824.
- AMP + H2O -> adenosine + Pi in the mitochondria. MAR04082 (EC 3.1.3.5), encoded by ACP3 or NT5C2 or NT5C1A or NT5C3A or NT5C or NT5E or NT5C3B or RBAK or NT5C1B or NT5M or NT5C1B-RDH14. PMID 1550832. Closed in the default model.
- GTP -> cGMP + PPi in the cytosol. MAR04022 (EC 4.6.1.1, 4.6.1.2), encoded by (GUCY1B1 and GUCY1A1) or GUCY2C or ADCY2 or GUCY2F or ADCY7 or ADCY4 or GUCY2D or ADCY3 or ADCY10 or GUCY1A2 or ADCY8 or NPR2 or ADCY9 or ADCY1 or NPR1 or ADCY5 or ADCY6. PMID 11952099.
- cGMP + H2O -> GMP + H+ in the cytosol. MAR04048 (EC 3.1.4.17, 3.1.4.35), encoded by PDE4A or PDE8A or PDE6C or PDE4C or PDE10A or PDE8B or PDE4D or PDE1A or PDE1B or PDE11A or PDE6A or PDE6B or IL18BP or PDE5A or PDE6H or PDE3B or PDE1C or PDE6D or PDE9A or PDE7B or PDE3A or PDE4B or PDE6G or PDE2A or PDE7A. PMID 14604994. Closed in the default model.
- AMP + H2O -> IMP + NH3 in the cytosol. MAR04080 (EC 3.5.4.17, 3.5.4.6), encoded by AMPD2 or AMPD1 or AMPD3. PMID 12482028, 7034783. Closed in the default model.
- AMP + PPi <-> adenine + PRPP in the extracellular. MAR04086 (EC 2.4.2.7), encoded by APRT. PMID 6778226, 692402.
- GDP + H2O -> GMP + H+ + Pi in the extracellular. MAR04134 (EC 3.6.1.5, 3.6.1.6, 3.6.1.42), encoded by ENTPD2 or ENTPD1 or ENTPD3 or CANT1 or ENTPD5 or ENTPD8 or ENTPD4 or ENTPD6. PMID 8529670.
- GMP + H2O -> guanosine + Pi in the extracellular. MAR04450 (EC 3.1.3.5), encoded by ACP3 or NT5C2 or NT5C1A or NT5C3A or NT5C or NT5E or NT5C3B or RBAK or NT5C1B or NT5M or NT5C1B-RDH14. PMID 10899995.
- ADP + GDP <-> ATP + GMP in the mitochondria. MAR04135 (EC 2.7.4.8), encoded by GUK1. PMID 8663313.
- ADP + GMP + H+ -> ATP + guanosine in the mitochondria. MAR04451 (EC 2.7.1.73), no gene assigned.
- GTP + H2O -> GMP + H+ + PPi in the cytosol. MAR04168 (EC 3.6.1.19, 3.6.1.8), encoded by ITPA. PMID 11278832, 4310599.
- GDP + H+ + PEP -> GTP + pyruvate in the cytosol. MAR04171 (EC 2.7.1.40), encoded by PKM or PKLR. PMID 1009117, 7154942. Closed in the default model.
- H2O + ITP -> H+ + IDP + Pi in the extracellular. MAR04290 (EC 3.6.1.5), encoded by ENTPD1 or ENTPD3 or ENTPD8. PMID 15652174, 16752921, 17095758. Closed in the default model.
- glucose + ITP -> glucose-6-phosphate + H+ + IDP in the cytosol. MAR04486 (EC 2.7.1.1), encoded by HKDC1 or HK1 or HK2 or HK3. PMID 16906315, 7061426, 7150652, 8717435.
- ADP + ITP <-> ATP + IDP in the cytosol. MAR04291 (EC 2.7.4.6), encoded by NME1-NME2 or NME3 or NME4 or NME5 or NME7 or NME6 or NME1 or NME2. PMID 11768308.
- fructose + ITP -> fructose-6-phosphate + H+ + IDP in the cytosol. MAR04488 (EC 2.7.1.1), encoded by HKDC1 or HK1 or HK2 or HK3. PMID 16906315, 7061426, 7150652, 8717435.
- ITP + mannose -> H+ + IDP + mannose-6-phosphate in the cytosol. MAR04492 (EC 2.7.1.1), encoded by HKDC1 or HK1 or HK2 or HK3. PMID 16906315, 7061426, 7150652, 8717435.
- glucosamine + ITP -> glucosamine-6-phosphate + H+ + IDP in the cytosol. MAR04495 (EC 2.7.1.1), encoded by HKDC1 or HK1 or HK2 or HK3. PMID 16906315, 7061426, 7150652, 8717435.
- ATP + thioredoxin -> dATP + H2O + oxidized thioredoxin in the cytosol. MAR04611 (EC 1.17.4.1), encoded by (RRM2B and TXN2 and RRM1 and RRM2) or (RRM2B and TXN and RRM1 and RRM2). PMID 6121703, 8074691. Closed in the default model.
- dATP + glucose -> dADP + glucose-6-phosphate + H+ in the cytosol. MAR04487 (EC 2.7.1.1), encoded by HKDC1 or HK1 or HK2 or HK3. PMID 16906315, 7061426, 7150652, 8717435.
- dADP + H+ + PEP -> dATP + pyruvate in the cytosol. MAR04421 (EC 2.7.1.40), encoded by PKM or PKLR. PMID 1009117, 7154942. Closed in the default model.
- dATP + fructose -> dADP + fructose-6-phosphate + H+ in the cytosol. MAR04489 (EC 2.7.1.1), encoded by HKDC1 or HK1 or HK2 or HK3. PMID 16906315, 7061426, 7150652, 8717435.
- ADP + dADP <-> ATP + dAMP in the cytosol. MAR04480 (EC 2.7.4.11, 2.7.4.3), encoded by AK2 or ACADVL or AK6 or ACOX3 or AK1 or ACADM or AK7 or AK3 or ACAD8 or AK5 or AK9 or AK4 or AK8 or ACAD9. PMID 11768308.
- dAMP + H2O -> deoxyadenosine + Pi in the cytosol. MAR04632 (EC 3.1.3.5), encoded by ACP3 or NT5C2 or NT5C1A or NT5C3A or NT5C or NT5E or NT5C3B or RBAK or NT5C1B or NT5M or NT5C1B-RDH14. PMID 11690631, 17405878, 6284244, 7999131. Closed in the default model.
- dATP + mannose -> dADP + H+ + mannose-6-phosphate in the cytosol. MAR04493 (EC 2.7.1.1), encoded by HKDC1 or HK1 or HK2 or HK3. PMID 16906315, 7061426, 7150652, 8717435.
- dATP + glucosamine -> dADP + glucosamine-6-phosphate + H+ in the cytosol. MAR04496 (EC 2.7.1.1), encoded by HKDC1 or HK1 or HK2 or HK3. PMID 16906315, 7061426, 7150652, 8717435.
- ADP + dATP -> ATP + dADP in the cytosol. MAR04044 (EC 2.7.4.6), encoded by NME1-NME2 or NME3 or NME4 or NME5 or NME7 or NME6 or NME1 or NME2. PMID 11768308. Closed in the default model.
- ADP + thioredoxin -> dADP + H2O + oxidized thioredoxin in the cytosol. MAR04612 (EC 1.17.4.1), encoded by (RRM2B and TXN2 and RRM1 and RRM2) or (RRM2B and TXN and RRM1 and RRM2). PMID 6121703, 8074691. Closed in the default model.
- GTP + thioredoxin -> dGTP + H2O + oxidized thioredoxin in the cytosol. MAR04614 (EC 1.17.4.1), encoded by (RRM2B and TXN2 and RRM1 and RRM2) or (RRM2B and TXN and RRM1 and RRM2). PMID 6121703, 8074691. Closed in the default model.
- GDP + thioredoxin -> dGDP + H2O + oxidized thioredoxin in the cytosol. MAR04615 (EC 1.17.4.1), encoded by (RRM2B and TXN2 and RRM1 and RRM2) or (RRM2B and TXN and RRM1 and RRM2). PMID 6121703, 8074691. Closed in the default model.
- CTP + thioredoxin -> dCTP + H2O + oxidized thioredoxin in the cytosol. MAR04617 (EC 1.17.4.1), encoded by (RRM2B and TXN2 and RRM1 and RRM2) or (RRM2B and TXN and RRM1 and RRM2). PMID 6121703, 8074691. Closed in the default model.
- thioredoxin + UTP -> dUTP + H2O + oxidized thioredoxin in the cytosol. MAR04618 (EC 1.17.4.1), encoded by (RRM2B and TXN2 and RRM1 and RRM2) or (RRM2B and TXN and RRM1 and RRM2). PMID 6121703, 8074691.
- CDP + thioredoxin -> dCDP + H2O + oxidized thioredoxin in the cytosol. MAR04619 (EC 1.17.4.1), encoded by (RRM2B and TXN2 and RRM1 and RRM2) or (RRM2B and TXN and RRM1 and RRM2). PMID 6121703, 8074691. Closed in the default model.
- thioredoxin + UDP -> dUDP + H2O + oxidized thioredoxin in the cytosol. MAR04621 (EC 1.17.4.1), encoded by (RRM2B and TXN2 and RRM1 and RRM2) or (RRM2B and TXN and RRM1 and RRM2). PMID 6121703, 8074691. Closed in the default model.
- 5-phosphoribosyl-4-carboxy-5-aminoimidazole + H+ <-> AIR + CO2 in the cytosol. MAR04804 (EC 4.1.1.21), encoded by PAICS. PMID 4772278.
- ATP + glutamine + H2O + N-formyl-GAR -> 5-phosphoribosylformylglycinamidine + ADP + glutamate + H+ + Pi in the cytosol. MAR04808 (EC 6.3.5.3), encoded by PFAS. PMID 6722784.
- 5-phosphoribosylformylglycinamidine + ATP -> ADP + AIR + 2 H+ + Pi in the cytosol. MAR04802 (EC 6.3.3.1), encoded by GART. PMID 4084560.
- 5-phosphoribosyl-4-carboxy-5-aminoimidazole + aspartate + ATP -> ADP + H+ + Pi + SAICAR in the cytosol. MAR04810 (EC 6.3.2.6), encoded by PAICS. PMID 17224163.
- AICAR + fumarate <-> SAICAR in the cytosol. MAR04812 (EC 4.3.2.2), encoded by TNRC6B or ADSL. PMID 1872474.
- 10-formyl-THF + AICAR <-> FAICAR + THF in the cytosol. MAR04814 (EC 2.1.2.3), encoded by ATIC. PMID 11381136.
- GTP + uridine -> GDP + H+ + UMP in the cytosol. MAR05301 (EC 2.7.1.48), encoded by UCK1 or UCK2 or UCKL1.
- H2O2 + urate -> alloxan + 2 H+ + urea in the extracellular. MAR06603 (EC 1.11.1.7), encoded by PRDX6 or EPX or PXDN or PXDNL or LPO. PMID 10600166. Closed in the default model.
- ADP-ribose + H2O -> AMP + 2 H+ + ribose-5-phosphate in the cytosol. MAR07144 (EC 3.6.1.13, 3.6.1.53), encoded by TRPM2 or NUDT5 or ADPRM or NUDT9.
- H2O + hypoxanthine + O2 -> H2O2 + xanthine in the peroxisome. MAR08755 (EC 1.17.3.2), encoded by XDH. Closed in the default model.
- H2O + NAD+ + xanthine -> H+ + NADH + urate in the peroxisome. MAR04648 (EC 1.17.1.4), encoded by XDH. PMID 11246119, 12632927. Closed in the default model.
- H2O + O2 + xanthine -> H2O2 + urate in the peroxisome. MAR04650 (EC 1.17.3.2), encoded by XDH. PMID 16087479, 1643670, 16756494, 18600557, 8343533. Closed in the default model.
- ADP + GTP -> ATP + GDP in the cytosol. MAR04016 (EC 2.7.4.6), encoded by NME1-NME2 or NME3 or NME4 or NME5 or NME7 or NME6 or NME1 or NME2. PMID 11768308. Closed in the default model.
- ADP + GTP -> ATP + GDP in the mitochondria. MAR04018 (EC 2.7.4.6), encoded by NME1-NME2 or NME3 or NME4 or NME5 or NME7 or NME6 or NME1 or NME2. PMID 11768308. Closed in the default model.
- ADP + dATP -> ATP + dADP in the mitochondria. MAR04420 (EC 2.7.4.6), encoded by NME1-NME2 or NME3 or NME4 or NME5 or NME7 or NME6 or NME1 or NME2. PMID 11768308.
- ADP + dGTP -> ATP + dGDP in the mitochondria. MAR04572 (EC 2.7.4.6), encoded by NME1-NME2 or NME3 or NME4 or NME5 or NME7 or NME6 or NME1 or NME2. PMID 11768308, 2546816, 2832402.